Path2Models BMID000000140278: genome-scale metabolic model of Anaplasma centrale (strain Israel)
Generated automatically from KEGG and MetaCyc with the SuBliMinaL Toolbox for the Path2Models project (PMID 24180668). The file also holds 543 placeholder transport steps without genes, one for each metabolite, which are not listed.

The model has 444 reactions, 1029 metabolites and 233 genes. Metabolites by compartment: intracellular 499, extracellular 497, biomass 33.
The model assigns no subsystems; reactions are grouped by the KEGG pathway of their KEGG reaction, so a group may be only a fragment of its pathway. Arrows are two-way because the pipeline did not curate directions.

Subsystems (reactions, genes):
- Purine metabolism: 49, 33
- Fatty acid biosynthesis: 41, 7
- Pyrimidine metabolism: 38, 32
- Citrate cycle (TCA cycle): 22, 18
- Aminoacyl-tRNA biosynthesis: 22, 25
- Ubiquinone and other terpenoid-quinone biosynthesis: 19, 9
- Carbon fixation in photosynthetic organisms: 17, 12
- Arginine and proline metabolism: 17, 7
- Glycolysis / Gluconeogenesis: 16, 15
- Carbon fixation pathways in prokaryotes: 16, 24
- Biotin metabolism: 16, 10
- Alanine, aspartate and glutamate metabolism: 15, 12
- Pyruvate metabolism: 14, 16
- Pantothenate and CoA biosynthesis: 14, 9
- Peptidoglycan biosynthesis: 13, 9
- Terpenoid backbone biosynthesis: 13, 9
- One carbon pool by folate: 12, 6
- Lysine biosynthesis: 12, 11
- Porphyrin and chlorophyll metabolism: 12, 11
- Folate biosynthesis: 11, 5
- Methane metabolism: 10, 11
- Pentose phosphate pathway: 10, 7
- Reactions with no subsystem: 10, 15
- Cysteine and methionine metabolism: 10, 5
- Glycerophospholipid metabolism: 10, 9
- Glycine, serine and threonine metabolism: 9, 8
- Glyoxylate and dicarboxylate metabolism: 9, 9
- Thiamine metabolism: 9, 8
- Riboflavin metabolism: 9, 6
- Amino sugar and nucleotide sugar metabolism: 8, 5
- Phenylalanine, tyrosine and tryptophan biosynthesis: 8, 2
- Nicotinate and nicotinamide metabolism: 8, 5
- Fructose and mannose metabolism: 6, 3
- Glutathione metabolism: 6, 5
- Vitamin B6 metabolism: 6, 2
- Valine, leucine and isoleucine degradation: 5, 9
- Biosynthesis of unsaturated fatty acids: 5, 5
- D-Glutamine and D-glutamate metabolism: 5, 6
- Nitrogen metabolism: 5, 4
- Inositol phosphate metabolism: 4, 2
- Propanoate metabolism: 4, 5
- Valine, leucine and isoleucine biosynthesis: 4, 1
- Tyrosine metabolism: 4, 2
- Phenylalanine metabolism: 4, 1
- Selenocompound metabolism: 4, 4
- Lipoic acid metabolism: 4, 2
- Polycyclic aromatic hydrocarbon degradation: 3, 1
- Butanoate metabolism: 3, 9
- Lysine degradation: 2, 2
- Isoquinoline alkaloid biosynthesis: 2, 1
- Tropane, piperidine and pyridine alkaloid biosynthesis: 2, 1
- beta-Alanine metabolism: 2, 2
- Glycerolipid metabolism: 2, 3
- Pentose and glucuronate interconversions: 1, 1
- Taurine and hypotaurine metabolism: 1, 2
- Cyanoamino acid metabolism: 1, 1
- Novobiocin biosynthesis: 1, 1
- D-Alanine metabolism: 1, 1
- Streptomycin biosynthesis: 1, 1
- Zeatin biosynthesis: 1, 1
- Biosynthesis of ansamycins: 1, 1
- Toluene degradation: 1, 1

Biomass reaction BIOMASS_REACTION: glycine + L-tyrosine zwitterion + L-aspartate(1-) + L-lysinium(1+) + L-threonine zwitterion + L-isoleucine zwitterion + L-leucine zwitterion + L-valine zwitterion + L-argininium(1+) + L-asparagine zwitterion + glutamate(1-) + L-glutamine zwitterion + L-proline + L-histidine zwitterion + L-alanine zwitterion + L-serine + L-cysteine zwitterion + L-methionine zwitterion + L-phenylalanine + L-tryptophan zwitterion + AMP + GMP(3-) + CMP + UMP(2-) + dAMP + dGMP(2-) + dCMP(2-) + dTMP + glycogen + ATP => ADP + phosphate + biomass